Cardiolipin Biosynthesis CL(16:1(9Z)/22:5(4Z,7Z,10Z,13Z,16Z)/18:1(9Z)/16:0) (SMP0288774)

Organism: Mus musculus
Category: Metabolite Pathway / Metabolic

Summary:
Cardiolipin (CL) is an important component of the inner mitochondrial membrane where it constitutes about 20% of the total lipid composition. It is essential for the optimal function of numerous enzymes that are involved in mitochondrial energy metabolism (Wikipedia). Cardiolipin biosynthesis occurs mainly in the mitochondria, but there also exists an alternative synthesis route for CDP-diacylglycerol that takes place in the endoplasmic reticulum. This second route may supplement this pathway. All membrane-localized enzymes are coloured dark green in the image. First, dihydroxyacetone phosphate (or glycerone phosphate) from glycolysis is used by the cytosolic enzyme glycerol-3-phosphate dehydrogenase [NAD(+)] to synthesize sn-glycerol 3-phosphate. Second, the mitochondrial outer membrane enzyme glycerol-3-phosphate acyltransferase esterifies an acyl-group to the sn-1 position of sn-glycerol 3-phosphate to form 1-acyl-sn-glycerol 3-phosphate (lysophosphatidic acid or LPA). Third, the enzyme 1-acyl-sn-glycerol-3-phosphate acyltransferase converts LPA into phosphatidic acid (PA or 1,2-diacyl-sn-glycerol 3-phosphate) by esterifying an acyl-group to the sn-2 position of the glycerol backbone. PA is then transferred to the inner mitochondrial membrane to continue cardiolipin synthesis. Fourth, magnesium-dependent phosphatidate cytidylyltransferase catalyzes the conversion of PA into CDP-diacylglycerol. Fifth, CDP-diacylglycerol--glycerol-3-phosphate 3-phosphatidyltransferase synthesizes phosphatidylglycerophosphate (PGP). Sixth, phosphatidylglycerophosphatase and protein-tyrosine phosphatase dephosphorylates PGP to form phosphatidylglycerol (PG). Last, cardiolipin synthase catalyzes the synthesis of cardiolipin by transferring a phosphatidyl group from a second CDP-diacylglycerol to PG. It requires a divalent metal cation cofactor.

Reactions among these elements:
1. Dihydroxyacetone phosphate + NADH => Glycerol 3-phosphate + NAD; catalyst: Glycerol-3-phosphate dehydrogenase [NAD(+)], cytoplasmic (Gpd1)
2. LysoPA(16:1(9Z)/0:0) + Osbondoyl-CoA => PA(16:1(9Z)/22:5(4Z,7Z,10Z,13Z,16Z)) + Coenzyme A; catalyst: 1-Acyl-sn-glycerol-3-phosphate acyltransferase epsilon (Agpat5)
3. Cytidine triphosphate + PA(16:1(9Z)/22:5(4Z,7Z,10Z,13Z,16Z)) => Pyrophosphate + CDP-DG(16:1(9Z)/22:5(4Z,7Z,10Z,13Z,16Z)); catalyst: Phosphatidate cytidylyltransferase 2 (Cds2)
4. CDP-DG(16:1(9Z)/22:5(4Z,7Z,10Z,13Z,16Z)) + Glycerol 3-phosphate => PGP(16:1(9Z)/22:5(4Z,7Z,10Z,13Z,16Z)) + Cytidine monophosphate; catalyst: CDP-diacylglycerol--glycerol-3-phosphate 3-phosphatidyltransferase, mitochondrial (Pgs1)

Proteins:
Glycerol-3-phosphate dehydrogenase [NAD(+)], cytoplasmic (Gpd1, P13707); Glycerol-3-phosphate dehydrogenase [NAD(+)], cytoplasmic (Gpd1, Q5DTS5); 1-Acyl-sn-glycerol-3-phosphate acyltransferase epsilon (Agpat5, Q9D1E8); 1-acyl-sn-glycerol-3-phosphate acyltransferase epsilon (Agpat5, Q8CGN6); Phosphatidate cytidylyltransferase 2 (Cds2, Q99L43); Phosphatidate cytidylyltransferase 2 (Cds2, Q6NSU1); CDP-diacylglycerol--glycerol-3-phosphate 3-phosphatidyltransferase, mitochondrial (Pgs1, Q8BHF7); CDP-diacylglycerol--glycerol-3-phosphate 3-phosphatidyltransferase, mitochondrial (Pgs1, Q8R4R7); Phosphatidylglycerophosphatase and protein-tyrosine phosphatase 1 (Ptpmt1, Q66GT5); Phosphatidylglycerophosphatase and protein-tyrosine phosphatase 1 (Ptpmt1, Q9D622); Glycerol-3-phosphate acyltransferase; Cardiolipin synthase

Genes in the diagram:
Gpam, Crls1

Metabolites:
CDP-DG(16:1(9Z)/22:5(4Z,7Z,10Z,13Z,16Z)); CDP-DG(18:1(9Z)/16:0); Coenzyme A; Cytidine monophosphate; Cytidine triphosphate; Dihydroxyacetone phosphate; Glycerol 3-phosphate; Hydrogen Ion; LysoPA(16:1(9Z)/0:0); NAD; NADH; Osbondoyl-CoA; PA(16:1(9Z)/22:5(4Z,7Z,10Z,13Z,16Z)); PG(16:0/16:0); PGP(16:1(9Z)/22:5(4Z,7Z,10Z,13Z,16Z)); Phosphate; Pyrophosphate; Water

References:
PMID 3027100, PMID 3755721, PMID 3015943, PMID 1721057, PMID 16682971, PMID 16141072